451.12 (emmamglass/PATHGENN): Phenylalanine, tyrosine and tryptophan biosynthesis
Organism: Legionella micdadei
18 reactions and 29 genes.
The model file names no subsystems; reactions are grouped by the subsystem or pathway that their identifiers have in BiGG, VMH, KEGG or MetaCyc, so a group may be only a fragment of its pathway.
The model names genes by KEGG entries, such as acry:AC20117_03345. These are probably homologs, not this organism's own genes.

reaction | equation | compartment | EC | gene rule | PMID
rxn19253_c: L-Arogenate hydro-lyase (decarboxylating) | Pretyrosine + H+ → L-Phenylalanine + H2O + CO2 | cytosol | 4.2.1.51, 4.2.1.91 | acry:AC20117_03345 or fhi:FSC454_00870 or msa:Mycsm_04763 or ful:C4N20_13790 or svc:STVA_04140 or ipo:Ilyop_1568 or phn:PAEH1_09625 or bgq:X265_19625 or fva:FV113G1_16900 or mdx:BTO20_16995 or alq:C7Y71_000395 or tmc:LMI_1023 | -
rxn38069_c: Dahpsyn-Rxn.N | H2O + Phosphoenolpyruvate + D-Erythrose4-phosphate → DAHP + Phosphate | cytosol | 2.5.1.54, 4.1.2.15 | tmc:LMI_2662 | -
rxn32559_c: 3-Dehydroquinate-Synthase-Rxn.D | DAHP → Phosphate + 5-Dehydroquinate | cytosol | 4.2.3.4 | tmc:LMI_1185 | -
rxn30580_c: 3-DEHYDROQUINATE-DEHYDRATASE-RXN | 5-Dehydroquinate ⇌ 3-Dehydroshikimate + H2O | cytosol | 4.2.1.10 | puv:PUV_21100 or tmc:LMI_0805 | -
rxn27110_c: Shikimate 5-Dehydrogenase | Shikimate + NADP ⇌ NADPH + H+ + 3-Dehydroshikimate | cytosol | 1.1.1.25, 1.1.1.282 | puv:PUV_21100 or tmc:LMI_0217 or ptp:RCA23_c30470 | -
rxn38710_c: ATP:shikimate 3-phosphotransferase | ATP + Shikimate ⇌ ADP + H+ + 3-phosphoshikimate | cytosol | 2.7.1.71 | tmc:LMI_1184 | -
rxn33166_c: 3-Phosphoshikimate 1-Carboxyvinyltransferase | 3-phosphoshikimate + Phosphoenolpyruvate → Phosphate + 5-O--1-Carboxyvinyl-3-phosphoshikimate | cytosol | 2.5.1.19 | tmc:LMI_1810 | -
rxn32460_c: Chorismate Synthase | 5-O--1-Carboxyvinyl-3-phosphoshikimate → Phosphate + Chorismate | cytosol | 4.2.3.5 | tmc:LMI_2615 | -
rxn38043_c: ANS | L-Glutamine + Chorismate → Anthranilate + Pyruvate + L-Glutamate + H+ | cytosol | 4.1.3.27 | tmc:LMI_1921 or tmc:LMI_1229 | -
rxn38274_c: ANPRT | Anthranilate + PRPP → N-5-phosphoribosyl-anthranilate + PPi + H+ | cytosol | 2.4.2.18 | tmc:LMI_1228 | -
rxn28082_c: Pra Isomerase | N-5-phosphoribosyl-anthranilate ⇌ 1-(2-carboxyphenylamino)-1-deoxyribulose 5-phosphate | cytosol | 5.3.1.24 | tmc:LMI_1852 | -
rxn33706_c: 1-(2-Carboxyphenylamino)-1-deoxy-D-ribulose-5-phosphate | 1-(2-carboxyphenylamino)-1-deoxyribulose 5-phosphate + H+ → Indoleglycerol phosphate + H2O + CO2 | cytosol | 4.1.1.48 | tmc:LMI_1227 | -
rxn33281_c: (1S,2R)-1-C-(Indol-3-Yl)Glycerol 3-Phosphate D-Glyceraldehyde-3-Phosphate-Lyase | Indoleglycerol phosphate ⇌ indol + Glyceraldehyde3-phosphate | cytosol | 4.1.2.8, 4.2.1.20 | tmc:LMI_1850 or tmc:LMI_1851 | -
rxn30979_c: L-Serine hydro-lyase (adding indoleglycerol-phosphate) | L-Serine + indol → L-Tryptophan + H2O | cytosol | 4.2.1.122, 4.2.1.20 | tmc:LMI_1850 or tmc:LMI_1851 | -
rxn32242_c: Chorismate Pyruvate-Lyase (Amino-Accepting; Anthranilate-Forming) | NH3 + Chorismate → H2O + Pyruvate + H+ + Anthranilate | cytosol | 4.1.3.27 | tmc:LMI_1921 or tmc:LMI_1229 | -
rxn33299_c: Chorismate Mutase | Chorismate → Prephenate | cytosol | 5.4.99.5 | tmc:LMI_1023 | -
rxn33346_c: Prephenate Dehydratase | Prephenate + H+ → Phenylpyruvate + H2O + CO2 | cytosol | 4.2.1.51, 4.2.1.91 | acry:AC20117_03345 or fhi:FSC454_00870 or msa:Mycsm_04763 or ful:C4N20_13790 or svc:STVA_04140 or ipo:Ilyop_1568 or phn:PAEH1_09625 or bgq:X265_19625 or fva:FV113G1_16900 or mdx:BTO20_16995 or alq:C7Y71_000395 or tmc:LMI_1023 | -
rxn37694_c: L-arogenate:2-oxoglutarate aminotransferase | Oxaloacetate + Pretyrosine ⇌ L-Aspartate + Prephenate | cytosol | 2.6.1.57, 2.6.1.78 | mdv:C5Q96_00430 | -